556325.0 (lanl/friendlyNets): Vitamin B6 metabolism
Organism: Neomicrococcus aestuarii
5 reactions and 5 genes.
The model file names no subsystems; reactions are grouped by the subsystem or pathway that their identifiers have in BiGG, VMH, KEGG or MetaCyc, so a group may be only a fragment of its pathway.

1. ATP:pyridoxal 5'-phosphotransferase (rxn00124_c0), EC 2.7.1.35
   Pyridoxal + ATP → Pyridoxal phosphate + ADP + H+  (cytosol)
   Genes: WP_071894199.1

2. O-Phospho-4-hydroxy-L-threonine phospho-lyase (adding water) (rxn03446_c0), EC 4.2.3.1
   4-(Phosphonooxy)-threonine + H2O → 4-Hydroxy-L-threonine + Phosphate  (cytosol)
   Genes: WP_071893330.1

3. ATP:pyridoxal 5'-phosphotransferase (rxn01807_c0), EC 2.7.1.35
   PM + ATP → Pyridoxamine phosphate + ADP + H+  (cytosol)
   Genes: WP_071894199.1

4. Pyridoxal 5-phosphate synthase (rxn05144_c0)
   L-Glutamine + Glyceraldehyde3-phosphate + D-Ribulose5-phosphate → 3 H2O + Phosphate + Pyridoxal phosphate + L-Glutamate + H+  (cytosol)
   Genes: WP_071893509.1 or WP_071893513.1

5. O-Phospho-4-hydroxy-L-threonine:2-oxoglutarate aminotransferase (rxn03445_c0), EC 2.6.1.52
   2-Oxoglutarate + 4-(Phosphonooxy)-threonine ⇌ 2-Oxo-3-hydroxy-4-phosphobutanoate + L-Glutamate  (cytosol)
   Genes: WP_071894099.1